Path2Models BMID000000141068: Reactions with no subsystem (part 6 of 7)
Organism: Bacillus cereus (strain ZK / E33L)
862 reactions and 796 genes.

- ADP + phosphate + succinyl-CoA ⇌ CoA + succinate(2-) + ATP in the intracellular. MNXR64187_i (EC 6.2.1.5), encoded by MetaCyc_GHG7_3657_MONOMER or MetaCyc_GHG7_3658_MONOMER.
- D-threo-isocitrate(3-) ⇌ succinate(2-) + glyoxylate in the intracellular. MNXR3074_i (EC 4.1.3.1), encoded by MetaCyc_GHG7_1112_MONOMER.
- H2O + N-ethylglycine zwitterion + dioxygen ⇌ hydrogen peroxide + glyoxylate + ethylamine in the intracellular. N-ethylglycine:oxygen oxidoreductase (deaminating) (EC 1.4.3.19), encoded by MetaCyc_GHG7_726_MONOMER.
- H2O + sarcosine + dioxygen ⇌ hydrogen peroxide + methylammonium + glyoxylate in the intracellular. sarcosine:oxygen oxidoreductase (deaminating) (EC 1.4.3.19), encoded by MetaCyc_GHG7_726_MONOMER.
- H(+) + 2-iminoacetate + H2O ⇌ NH4(+) + glyoxylate in the intracellular. MNXR62931_i (EC 1.4.3.19), no gene assigned.
- 6 H(+) + ATP + 6 a reduced flavodoxin + dinitrogen ⇌ 2 NH4(+) + 6 an oxidized flavodoxin + ADP + phosphate in the intracellular. MNXR20593_i (EC 1.19.6.1), encoded by MetaCyc_GHG7_1345_MONOMER or MetaCyc_GHG7_3317_MONOMER.
- 7-oxoheptanoyl-[acyl-carrier-protein]: + an oxidized flavodoxin + H2O ⇌ a pimelyl-[acp] + a reduced flavodoxin + H(+) in the intracellular. RXN-13837, no gene assigned.
- acyl-[acyl-carrier protein] + 2 a reduced flavodoxin + 3 dioxygen ⇌ a pimelyl-[acp] + an n-alkanal + 2 an oxidized flavodoxin + 3 H2O + H(+) in the intracellular. RXN-13834, no gene assigned.
- a 7,8-dihydroxy-long-chain acyl-[acp]: + dioxygen + a reduced flavodoxin ⇌ 7-oxoheptanoyl-[acyl-carrier-protein]: + an n-alkanal + 2 H2O + an oxidized flavodoxin in the intracellular. RXN-13991, no gene assigned.
- a 7-hydroxy-long-chain acyl-[acp]: + a reduced flavodoxin + dioxygen ⇌ a 7,8-dihydroxy-long-chain acyl-[acp]: + an oxidized flavodoxin + H2O in the intracellular. RXN-13836, no gene assigned.
- acyl-[acyl-carrier protein] + a reduced flavodoxin + dioxygen ⇌ a 7-hydroxy-long-chain acyl-[acp]: + an oxidized flavodoxin + H2O in the intracellular. RXN-13835, no gene assigned.
- AH2 + hydroxylamine ⇌ NH4(+) + H2O + an oxidized electron acceptor in the intracellular. ammonia:acceptor oxidoreductase (EC 1.7.99.1), encoded by MetaCyc_GHG7_3221_MONOMER.
- 2 H(+) + 3 AH2 + heme b + 3 dioxygen ⇌ Fe(2+) + 3 H2O + biliverdin(2-) + carbon monoxide + 3 an oxidized electron acceptor in the intracellular. MNXR61977_i (EC 1.14.99.3), encoded by MetaCyc_GHG7_4350_MONOMER.
- 2 H(+) + 2-iminoacetate + 5'-deoxyadenosine + L-methionine zwitterion + 4-methylphenol + an oxidized electron acceptor ⇌ S-adenosyl-L-methionine + AH2 + L-tyrosine zwitterion in the intracellular. MNXR57578_i (EC 4.1.99.19), no gene assigned.
- H(+) + S-adenosyl-L-homocysteine + a phospholipid cyclopropane fatty acid ⇌ a phospholipid olefinic fatty acid + S-adenosyl-L-methionine in the intracellular. S-Adenosyl-L-methionine:unsaturated-phospholipid methyltransferase (cyclizing) (EC 2.1.1.79), encoded by MetaCyc_GHG7_343_MONOMER or MetaCyc_GHG7_3181_MONOMER.
- 2-iminoacetate + C15815 + L-tyrosine zwitterion ⇌ 4-methyl-5-(2-phosphonatooxyethyl)thiazole(2-) in the intracellular. R07465, encoded by BCZK0642.
- 4-methyl-5-(2-phosphonatooxyethyl)thiazole(2-) ⇌ C15815 + 1-deoxy-D-xylulose 5-phosphate(2-) + L-tyrosine zwitterion in the intracellular. R07464, encoded by BCZK0642.
- 1-methylthio-xylulose 5-phosphate: C6H11O7PS + 2 H(+) ⇌ 1-deoxy-D-xylulose 5-phosphate(2-) + methanethiol in the intracellular. RXN-14007, no gene assigned.
- L-phenylalanine + 10-formyltetrahydrofolate(2-) + dioxygen ⇌ L-tyrosine zwitterion + 10-formyltetrahydrofolate-4a-carbinolamine: C20H21N7O8 in the intracellular. RXN-13907, encoded by MetaCyc_GHG7_4163_MONOMER.
- 5,6,7,8-tetrahydrobiopterin + dioxygen + L-phenylalanine ⇌ 4a-hydroxytetrahydrobiopterin + L-tyrosine zwitterion in the intracellular. L-phenylalanine,tetrahydrobiopterin:oxygen oxidoreductase(4-hydroxylating) (EC 1.14.16.1), encoded by MetaCyc_GHG7_4163_MONOMER.
- 10-formyltetrahydrofolate-4a-carbinolamine: C20H21N7O8 ⇌ q-10-formyldihydrofolate: C20H19N7O7 + H2O in the intracellular. RXN-13908, encoded by MetaCyc_GHG7_4164_MONOMER.
- 4 H2O + 2 a peptidoglycan dimer (mycobacteria) ⇌ H(+) + a peptidoglycan with D,D cross-links (mycobacteria) + 4 D-alanine zwitterion + ω, mono-trans,octa-cis-decaprenyl diphosphate in the intracellular. MNXR21182_i, no gene assigned.
- H(+) + ω, mono-trans,octa-cis-decaprenyl diphosphate + a peptidoglycan dimer (mycobacteria) ⇌ 2 N-acetylglucosamine--N-acetylmuramyl-(pentapeptide) pyrophosphoryl-decaprenol in the intracellular. MNXR21372_i (EC 2.4.1.-), no gene assigned.
- H(+) + N-acetylglucosamine--N-acetylmuramyl-(pentapeptide) pyrophosphoryl-decaprenol + UDP ⇌ N-acetylmuramoyl-pentapeptide-diphospho-decaprenol + UDP-N-acetyl-alpha-D-glucosamine(2-) in the intracellular. MNXR62270_i (EC 2.4.1.227), encoded by MetaCyc_GHG7_3732_MONOMER or MetaCyc_GHG7_4065_MONOMER.
- UDP-N-acetylmuramoyl-L-alanyl-D-glutamyl-6-carboxy-L-lysyl-D-alanyl-D-alanine + trans,octacis-decaprenyl phosphate ⇌ N-acetylmuramoyl-pentapeptide-diphospho-decaprenol + UMP(2-) in the intracellular. MNXR62269_i (EC 2.7.8.-), no gene assigned.
- UMP(2-) + H2O ⇌ uridine + phosphate in the intracellular. RXN-14025, encoded by MetaCyc_GHG7_2932_MONOMER or MetaCyc_GHG7_3458_MONOMER or MetaCyc_GHG7_3917_MONOMER.
- ditrans,octacis-undecaprenyl phosphate + UDP-N-acetylmuramoyl-L-alanyl-γ-D-glutamyl-L-lysyl-D-alanine ⇌ N-acetylmuramoyl-L-alanyl-γ-D-glutamyl-L-lysyl- D-alanyl-diphosphoundecaprenol + UMP(2-) in the intracellular. MNXR37391_i (EC 2.7.8.13), encoded by MetaCyc_GHG7_3735_MONOMER.
- H(+) + N-acetylmuramoyl-L-alanyl-D-glutamyl-L-lysyl-D-alanine-diphosphoundecaprenyl-N-acetylglucosamine + UDP ⇌ N-acetylmuramoyl-L-alanyl-γ-D-glutamyl-L-lysyl- D-alanyl-diphosphoundecaprenol + UDP-N-acetyl-alpha-D-glucosamine(2-) in the intracellular. MNXR62354_i (EC 2.4.1.227), encoded by MetaCyc_GHG7_3732_MONOMER or MetaCyc_GHG7_4065_MONOMER.
- H(+) + UDP + N-acetyl-β-D-glucosaminyl-1,6-β-D-galactosyl-1,4-N-acetyl-D-glucosaminyl-[glycoprotein] ⇌ UDP-N-acetyl-alpha-D-glucosamine(2-) + β-D-galactosyl-1,4-N-acetyl-β-D-glucosaminyl-[glycoprotein] in the intracellular. MNXR61538_i (EC 2.4.1.150), encoded by MetaCyc_GHG7_5013_MONOMER.
- 4 H2O + 2 a peptidoglycan dimer (mycobacteria) ⇌ H(+) + a peptidoglycan with L,D cross-links (mycobacteria) + 4 D-alanine zwitterion + ω, mono-trans,octa-cis-decaprenyl diphosphate in the intracellular. MNXR21181_i, no gene assigned.
- H(+) + 1-carboxylatovinyl carboxylatophosphonate(3-) ⇌ CO(2) + 3-[hydroxy(oxido)phosphoranyl]pyruvate(2-) in the intracellular. 1-Carboxyvinyl carboxyphosphonate phosphorylmutase (decarboxylating) (EC 2.7.8.23), encoded by MetaCyc_GHG7_3588_MONOMER.
- 2 H(+) + urea-1-carboxylate + ADP + phosphate ⇌ urea + CO(2) + H2O + ATP in the intracellular. MNXR11510_i (EC 6.3.4.6), encoded by MetaCyc_GHG7_2877_MONOMER.
- 2 H(+) + 2-Methyl-4-amino-5-hydroxymethylpyrimidine diphosphate + 2-(2-carboxy-4-methylthiazol-5-yl)ethyl phosphate ⇌ diphosphate(3-) + CO(2) + thiamine(1+) monophosphate(2-) in the intracellular. MNXR62640_i (EC 2.5.1.3), encoded by MetaCyc_GHG7_397_MONOMER or MetaCyc_GHG7_725_MONOMER.
- a 3-oxo-glutaryl-[acp] methyl ester + CoA + CO(2) ⇌ a malonyl-[acp] + malonyl-CoA methyl ester in the intracellular. MNXR62388_i (EC 2.3.1.180), no gene assigned.
- H(+) + a 1,2-diacylglycerol-3-phosphate + CTP(3-) ⇌ diphosphate(3-) + a CDP-2,3,4-saturated-diacylglycerol in the intracellular. MNXR63932_i (EC 2.7.7.41), encoded by MetaCyc_GHG7_3644_MONOMER.
- Dimethylallyl diphosphate + polynucleotide ⇌ diphosphate(3-) + a tRNA containing N6-dimethylallyladenosine in the intracellular. MNXR63935_i (EC 2.5.1.75), encoded by MetaCyc_GHG7_3536_MONOMER.
- H(+) + H2O + 8-oxo-dGTP ⇌ 2 H(+) + diphosphate(3-) + 8-oxo-dGMP in the intracellular. 8-oxo-dGTP diphosphohydrolase (EC 3.6.1.55), encoded by MetaCyc_GHG7_2847_MONOMER.
- H2O + dATP ⇌ H(+) + diphosphate(3-) + dAMP in the intracellular. MNXR3900_i (EC 3.6.1.-), encoded by MetaCyc_GHG7_2523_MONOMER.
- ATP + a tRNA precursor + 2 CTP(3-) ⇌ 3 diphosphate(3-) + a tRNA containing a 3' CCA end in the intracellular. MNXR24844_i (EC 2.7.7.72), encoded by MetaCyc_GHG7_1498_MONOMER.
- H2O + thiamine(1+) monophosphate(2-) ⇌ thiamine(1+) + phosphate in the intracellular. MNXR5047_i (EC 3.1.3.2), encoded by MetaCyc_GHG7_4321_MONOMER.
- H(+) + AMP + Thiamine diphosphate ⇌ ATP + thiamine(1+) in the intracellular. MNXR57101_i (EC 2.7.6.2), encoded by MetaCyc_GHG7_3681_MONOMER.
- 1-[(4-amino-2-methylpyrimidin-5-yl)methyl]pyridinium + 5-(2-hydroxyethyl)-4-methylthiazole ⇌ pyridine + thiamine(1+) in the intracellular. MNXR8061_i (EC 2.5.1.2), encoded by MetaCyc_GHG7_3423_MONOMER.
- H(+) + urea + L-canaline ⇌ L-canavanine + H2O in the intracellular. MNXR22554_i (EC 3.5.3.1), encoded by MetaCyc_GHG7_2252_MONOMER or MetaCyc_GHG7_171_MONOMER.
- uracil + an AP(apurinic or apyrimidinic) site created by glycosylic bond cleavage ⇌ a DNA with uracil in the intracellular. MNXR24137_i (EC 3.2.2.27), encoded by MetaCyc_GHG7_1491_MONOMER or MetaCyc_GHG7_5174_MONOMER.
- H2O + hypoxanthine ⇌ 6,8-dihydroxypurine in the intracellular. MNXR23436_i, no gene assigned.
- H2O + 8-hydroxypurine ⇌ 6,8-dihydroxypurine in the intracellular. MNXR23439_i, no gene assigned.
- H2O + 6,8-dihydroxypurine ⇌ 4 H(+) + urate in the intracellular. MNXR63612_i, no gene assigned.
- 5'-chloro-5'-deoxyadenosine + phosphate ⇌ 5-chloro-5-deoxyribose 1-phosphate + adenine in the intracellular. MNXR21667_i (EC 2.4.2.1), encoded by MetaCyc_GHG7_1425_MONOMER or MetaCyc_GHG7_3904_MONOMER.
- 5'-deoxy-5'-fluoroadenosine + phosphate ⇌ 5-fluoro-5-deoxy-D-ribose-1-phosphate + adenine in the intracellular. MNXR21687_i (EC 2.4.2.1), encoded by MetaCyc_GHG7_1425_MONOMER or MetaCyc_GHG7_3904_MONOMER.
- H(+) + queuine + a guanine34 in tRNA ⇌ guanine + queuosine at position 34 of a tRNA in the intracellular. MNXR62085_i (EC 2.4.2.29), encoded by MetaCyc_GHG7_4222_MONOMER.
- an epoxyqueuosine34 in tRNA ⇌ queuosine at position 34 of a tRNA in the intracellular. MNXR49556_i, no gene assigned.
- L-cysteine zwitterion + a [ThiI sulfur-carrier protein]-L-cysteine ⇌ a [ThiI sulfur-carrier protein]-S-sulfanylcysteine + L-alanine zwitterion in the intracellular. MNXR49832_i (EC 2.8.1.7), encoded by MetaCyc_GHG7_915_MONOMER or MetaCyc_GHG7_4237_MONOMER.
- a ThiI sulfur-carrier protein + AMP + a thiocarboxy-adenylated-[ThiS-Protein] ⇌ a [ThiI sulfur-carrier protein]-S-sulfanylcysteine + a carboxy-adenylated-[ThiS sulfur-carrier protein] in the intracellular. MNXR24016_i, no gene assigned.
- thioredoxin + a protein-L-methionine-(S)-S-oxide ⇌ thioredoxin disulfide + H2O + L-methionine zwitterion in the intracellular. MNXR63596_i (EC 1.8.4.11), encoded by MetaCyc_GHG7_1739_MONOMER or MetaCyc_GHG7_5210_MONOMER.
- H2O + a protein with N-terminal methionine ⇌ L-methionine zwitterion + a peptide in the intracellular. MNXR61744_i (EC 3.4.11.18), encoded by MetaCyc_GHG7_139_MONOMER or MetaCyc_GHG7_1526_MONOMER or MetaCyc_GHG7_5133_MONOMER.
- protein polypeptide chain ⇌ a peptide in the intracellular. MNXR61742_i (EC 3.4.11.15, 3.4.11.20, 3.4.11.21, 3.4.11.3, 3.4.11.6, 3.4.18.1, 3.4.21.-, 3.4.21.1, 3.4.21.10, 3.4.21.100, 3.4.21.102, 3.4.21.103, 3.4.21.106, 3.4.21.107, 3.4.21.108, 3.4.21.109, 3.4.21.112, 3.4.21.117, 3.4.21.118, 3.4.21.12, 3.4.21.19, 3.4.21.2, 3.4.21.20, 3.4.21.25, 3.4.21.26, 3.4.21.3, 3.4.21.34, 3.4.21.35, 3.4.21.36, 3.4.21.37, 3.4.21.39, 3.4.21.4, 3.4.21.48, 3.4.21.49, 3.4.21.50, 3.4.21.53, 3.4.21.57, 3.4.21.59, 3.4.21.61, 3.4.21.62, 3.4.21.63, 3.4.21.64, 3.4.21.65, 3.4.21.66, 3.4.21.67, 3.4.21.70, 3.4.21.71, 3.4.21.76, 3.4.21.78, 3.4.21.79, 3.4.21.80, 3.4.21.81, 3.4.21.82, 3.4.21.90, 3.4.21.91, 3.4.21.92, 3.4.21.93, 3.4.21.94, 3.4.21.96, 3.4.21.97, 3.4.21.99, 3.4.22.1, 3.4.22.10, 3.4.22.15, 3.4.22.16, 3.4.22.2, 3.4.22.25, 3.4.22.27, 3.4.22.3, 3.4.22.30, 3.4.22.31, 3.4.22.32, 3.4.22.33, 3.4.22.34, 3.4.22.35, 3.4.22.37, 3.4.22.38, 3.4.22.39, 3.4.22.41, 3.4.22.42, 3.4.22.43, 3.4.22.44, 3.4.22.46, 3.4.22.47, 3.4.22.48, 3.4.22.50, 3.4.22.51, 3.4.22.52, 3.4.22.6, 3.4.22.67, 3.4.22.7, 3.4.22.8, 3.4.23.1, 3.4.23.12, 3.4.23.16, 3.4.23.18, 3.4.23.19, 3.4.23.2, 3.4.23.20, 3.4.23.21, 3.4.23.22, 3.4.23.23, 3.4.23.24, 3.4.23.25, 3.4.23.26, 3.4.23.28, 3.4.23.29, 3.4.23.3, 3.4.23.30, 3.4.23.31, 3.4.23.32, 3.4.23.34, 3.4.23.40, 3.4.23.41, 3.4.23.42, 3.4.23.44, 3.4.23.47, 3.4.23.49, 3.4.23.5, 3.4.24.1, 3.4.24.11, 3.4.24.12, 3.4.24.15, 3.4.24.17, 3.4.24.18, 3.4.24.20, 3.4.24.21, 3.4.24.22, 3.4.24.23, 3.4.24.24, 3.4.24.25, 3.4.24.26, 3.4.24.27, 3.4.24.28, 3.4.24.29, 3.4.24.30, 3.4.24.31, 3.4.24.33, 3.4.24.34, 3.4.24.35, 3.4.24.36, 3.4.24.37, 3.4.24.38, 3.4.24.39, 3.4.24.40, 3.4.24.41, 3.4.24.42, 3.4.24.43, 3.4.24.44, 3.4.24.45, 3.4.24.46, 3.4.24.47, 3.4.24.48, 3.4.24.49, 3.4.24.50, 3.4.24.51, 3.4.24.52, 3.4.24.53, 3.4.24.54, 3.4.24.6, 3.4.24.60, 3.4.24.61, 3.4.24.62, 3.4.24.63, 3.4.24.65, 3.4.24.66, 3.4.24.67, 3.4.24.69, 3.4.24.72, 3.4.24.73, 3.4.24.74, 3.4.24.78, 3.4.24.81, 3.4.24.83, 3.4.24.85, 3.4.25.1, 5.3.4.1), encoded by MetaCyc_GHG7_831_MONOMER or MetaCyc_GHG7_5533_MONOMER or MetaCyc_GHG7_289_MONOMER or MetaCyc_GHG7_182_MONOMER or MetaCyc_GHG7_90_MONOMER or MetaCyc_GHG7_2508_MONOMER or MetaCyc_GHG7_3373_MONOMER or MetaCyc_GHG7_3577_MONOMER or MetaCyc_GHG7_5235_MONOMER or MetaCyc_GHG7_2588_MONOMER or MetaCyc_GHG7_4925_MONOMER or MetaCyc_GHG7_3748_MONOMER or MetaCyc_GHG7_4275_MONOMER or MetaCyc_GHG7_4276_MONOMER or MetaCyc_GHG7_4129_MONOMER or MetaCyc_GHG7_5362_MONOMER or MetaCyc_GHG7_5625_MONOMER or MetaCyc_GHG7_5630_MONOMER or MetaCyc_GHG7_575_MONOMER or MetaCyc_GHG7_2051_MONOMER or MetaCyc_GHG7_2380_MONOMER or MetaCyc_GHG7_2534_MONOMER or MetaCyc_GHG7_3159_MONOMER.
- H2O + a O-sialoglycoprotein ⇌ a peptide in the intracellular. MNXR61809_i (EC 3.4.24.57), encoded by MetaCyc_GHG7_271_MONOMER or MetaCyc_GHG7_273_MONOMER.
- H2O + a 5-oxoprolyl-peptide ⇌ a peptide + 5-oxo-L-prolinate in the intracellular. MNXR61767_i (EC 3.4.19.3, 3.4.19.6), encoded by MetaCyc_GHG7_2873_MONOMER.
- H2O + protein polypeptide chain ⇌ a peptide + dipeptide in the intracellular. MNXR61754_i (EC 3.4.14.11), encoded by MetaCyc_GHG7_2657_MONOMER.
- dipeptide ⇌ 2 an L-amino acid in the intracellular. MNXR61750_i (EC 3.4.13.19), encoded by MetaCyc_GHG7_3597_MONOMER.
- H2O + a peptide ⇌ an L-amino acid + a peptide in the intracellular. MNXR61739_i (EC 3.4.11.1, 3.4.11.14, 3.4.11.16, 3.4.11.9, 3.4.16.5, 3.4.17.1, 3.4.17.18, 3.4.17.19), encoded by MetaCyc_GHG7_349_MONOMER or MetaCyc_GHG7_4493_MONOMER or MetaCyc_GHG7_5135_MONOMER or MetaCyc_GHG7_4735_MONOMER or MetaCyc_GHG7_1788_MONOMER or MetaCyc_GHG7_1523_MONOMER or MetaCyc_GHG7_3959_MONOMER or MetaCyc_GHG7_1337_MONOMER.
- L-proline + an L-amino acid ⇌ a dipeptide with proline at carboxy terminal + H2O in the intracellular. MNXR36926_i (EC 3.4.13.9), encoded by MetaCyc_GHG7_3698_MONOMER or MetaCyc_GHG7_4012_MONOMER or MetaCyc_GHG7_4418_MONOMER.
- H2O + protein polypeptide chain ⇌ an L-amino acid + a peptide in the intracellular. MNXR61741_i (EC 3.4.11.-, 3.4.11.13, 3.4.11.22, 3.4.11.23), encoded by MetaCyc_GHG7_349_MONOMER or MetaCyc_GHG7_4493_MONOMER or MetaCyc_GHG7_5135_MONOMER.
- L-ornithinium(1+) + a 2-oxocarboxylate ⇌ L-glutamic 5-semialdehyde zwitterion + an L-amino acid in the intracellular. L-Ornithine:2-oxo-acid aminotransferase (EC 2.6.1.13), encoded by MetaCyc_GHG7_1132_MONOMER.
- H2O + tripeptide ⇌ an L-amino acid + dipeptide in the intracellular. MNXR61746_i (EC 3.4.11.4), encoded by MetaCyc_GHG7_3563_MONOMER.
- H2O + peptidoglycan ⇌ N-acetylmuramate + a peptide in the intracellular. MNXR61806_i (EC 3.4.24.32, 3.5.1.28), encoded by MetaCyc_GHG7_152_MONOMER or MetaCyc_GHG7_862_MONOMER or MetaCyc_GHG7_885_MONOMER or MetaCyc_GHG7_1456_MONOMER or MetaCyc_GHG7_1704_MONOMER or MetaCyc_GHG7_2267_MONOMER or MetaCyc_GHG7_2339_MONOMER or MetaCyc_GHG7_2602_MONOMER or MetaCyc_GHG7_3050_MONOMER or MetaCyc_GHG7_3406_MONOMER or MetaCyc_GHG7_3445_MONOMER or MetaCyc_GHG7_3446_MONOMER or MetaCyc_GHG7_3472_MONOMER or MetaCyc_GHG7_5010_MONOMER.
- L-proline + a peptide ⇌ a L-prolyl peptide + H2O in the intracellular. MNXR61747_i (EC 3.4.11.5), encoded by MetaCyc_GHG7_4477_MONOMER or MetaCyc_GHG7_1768_MONOMER or MetaCyc_GHG7_2073_MONOMER or MetaCyc_GHG7_3919_MONOMER or MetaCyc_GHG7_4668_MONOMER.
- a cleaved type IV prepillin + a peptide ⇌ a type IV prepillin in the intracellular. MNXR61801_i (EC 3.4.23.43), encoded by MetaCyc_GHG7_1280_MONOMER.
- H2O + a peptide with a leader sequence ⇌ a leader sequence + a peptide in the intracellular. MNXR61786_i (EC 3.4.21.89), encoded by MetaCyc_GHG7_5464_MONOMER or MetaCyc_GHG7_436_MONOMER or MetaCyc_GHG7_1119_MONOMER or MetaCyc_GHG7_1253_MONOMER or MetaCyc_GHG7_2869_MONOMER or MetaCyc_GHG7_2880_MONOMER or MetaCyc_GHG7_3661_MONOMER.
- polypeptide ⇌ a peptide in the intracellular. MNXR61808_i (EC 3.4.24.56), encoded by MetaCyc_GHG7_3610_MONOMER or MetaCyc_GHG7_3609_MONOMER.
- a peptide ⇌ a collagen in the intracellular. MNXR61805_i (EC 3.4.24.3, 3.4.24.7), encoded by MetaCyc_GHG7_5404_MONOMER or MetaCyc_GHG7_531_MONOMER or MetaCyc_GHG7_3305_MONOMER.
- thioredoxin ⇌ thioredoxin disulfide + 2 e(-) in the intracellular. MNXR64198_i, no gene assigned.
- thioredoxin + ribonucleoside diphosphate ⇌ thioredoxin disulfide + H2O + 2'-deoxyribonucleoside diphosphate in the intracellular. 2'-Deoxyribonucleoside diphosphate:oxidized-thioredoxin 2'-oxidoreductase (EC 1.17.4.1), encoded by MetaCyc_GHG7_1323_MONOMER or MetaCyc_GHG7_1324_MONOMER or MetaCyc_GHG7_1325_MONOMER.
- thioredoxin + ribonucleoside triphosphate ⇌ thioredoxin disulfide + H2O + 2'-deoxyribonucleoside triphosphate in the intracellular. 2'-Deoxyribonucleoside triphosphate:oxydized-thioredoxin 2'-oxidoreductase (EC 1.17.4.2), encoded by MetaCyc_GHG7_3376_MONOMER.
- 2 H2O + CTP(3-) ⇌ H(+) + 2 H(+) + CMP + 2 phosphate in the intracellular. MNXR9881_i (EC 3.6.1.5), no gene assigned.
- H(+) + UDP + N-acetyl-beta-D-mannosaminyl-(1->4)-N-acetyl-D-glucosaminyl undecaprenyl diphosphate ⇌ N-acetyl-D-glucosaminyldiphospho-ditrans,octacis-undecaprenol + UDP-N-acetyl-alpha-D-mannosamine in the intracellular. UDP-N-acetyl-D-mannosamine:N-acetyl-beta-D-glucosaminyldiphosphoundecaprenol beta-1,4-N-acetylmannosaminyltransferase (EC 2.4.1.187), encoded by MetaCyc_GHG7_2667_MONOMER or MetaCyc_GHG7_5194_MONOMER.
- undecaprenyldiphosphonato-N-acetyl-(N-acetylglucosaminyl)muramoyl-L-alanyl-gamma-D-glutamyl-L-lysyl-D-alanyl-D-alanine + peptidoglycan ⇌ peptidoglycan + Undecaprenyl diphosphate in the intracellular. MNXR61525_i (EC 2.4.1.129), encoded by MetaCyc_GHG7_1417_MONOMER or MetaCyc_GHG7_2317_MONOMER or MetaCyc_GHG7_2870_MONOMER.
- a prenyl-P-P-GlcNAc-ManNAc-P-Gro-(P-Gro)m-(Glc)n + peptidoglycan ⇌ a peptidoglycan-P-GlcNAc-ManNAc-P-Gro-(P-Gro)m(Glc)n + ditrans,octacis-undecaprenyl phosphate in the intracellular. MNXR64195_i (EC 2.7.8.-), no gene assigned.
- H2O + peptidoglycan ⇌ H(+) + a deacetylated peptidoglycan + acetate in the intracellular. MNXR62346_i (EC 3.5.1.104), encoded by MetaCyc_GHG7_5342_MONOMER or MetaCyc_GHG7_2729_MONOMER.
- 2 H(+) + acetate + L-selenocysteine zwitterion ⇌ H(+) + O-acetyl-L-serine zwitterion + hydrogen selenide in the intracellular. O3-Acetyl-L-serine acetate-lyase (adding hydrogen sulfide) (EC 2.5.1.47), encoded by MetaCyc_GHG7_74_MONOMER or MetaCyc_GHG7_1729_MONOMER or MetaCyc_GHG7_4178_MONOMER.
- H2O + 13-[O(2')-β-D-glucopyranosyl-β-D-glucopyranosyloxy]docosanoate O(6'')-acetate ⇌ H(+) + acetate + 13-[O(2')-β-D-glucopyranosyl-β-D-glucopyranosyloxy]docosanoate in the intracellular. MNXR61934_i (EC 3.1.1.6), encoded by MetaCyc_GHG7_1205_MONOMER.
- a sophorosyloxyfatty acid 6',6''-diacetate: + H2O ⇌ a sophorosyloxyfatty acid O(6'')-acetate: + acetate + H(+) in the intracellular. RXN-13889, encoded by MetaCyc_GHG7_1205_MONOMER.
- H2O + 13-sophorosyloxydocosanoate 6',6''-diacetate ⇌ H(+) + acetate + 13-[O(2')-β-D-glucopyranosyl-β-D-glucopyranosyloxy]docosanoate O(6'')-acetate in the intracellular. MNXR61935_i (EC 3.1.1.6), no gene assigned.
- a sophorosyloxyfatty acid O(6'')-acetate: + H2O ⇌ a sophorosyloxyfatty acid: + acetate + H(+) in the intracellular. RXN-13890, encoded by MetaCyc_GHG7_1205_MONOMER.
- H2O + acetyl ester ⇌ H(+) + acetate + a primary alcohol in the intracellular. Acetic-ester acetylhydrolase (EC 3.1.1.6), encoded by MetaCyc_GHG7_1205_MONOMER.
- H(+) + a peptidoglycan dimer (meso-diaminopimelate containing) + Undecaprenyl diphosphate ⇌ 2 N-acetylmuramoyl-L-alanyl-D-glutamyl-meso-2,6-diaminopimelyl-D-alanyl-D-alanine-diphosphoundecaprenyl-N-acetylglucosamine in the intracellular. MNXR63920_i (EC 2.4.1.129), encoded by MetaCyc_GHG7_515_MONOMER or MetaCyc_GHG7_1417_MONOMER or MetaCyc_GHG7_2317_MONOMER or MetaCyc_GHG7_2870_MONOMER.
- 2 H(+) + dioxygen + L-tryptophan zwitterion ⇌ N-formylkynurenine in the intracellular. MNXR37809_i (EC 1.13.11.11, 1.13.11.52), encoded by MetaCyc_GHG7_2556_MONOMER.
- H(+) + 2 nitrate + NADP(+) ⇌ 2 nitric oxide + 2 dioxygen + NADPH in the intracellular. nitric oxide, NADPH2:oxygen oxidoreductase (EC 1.14.12.17), encoded by MetaCyc_GHG7_1411_MONOMER.
- H2O + 2 an oxidized pseudoazurin + dinitrogen oxide ⇌ 2 H(+) + a reduced pseudoazurin + 2 nitric oxide in the intracellular. MNXR22275_i (EC 1.7.9.-), encoded by MetaCyc_GHG7_599_MONOMER.
- H2O + 2 ferricytochrome c + dinitrogen oxide ⇌ 2 H(+) + 2 a reduced c-type cytochrome + 2 nitric oxide in the intracellular. MNXR62050_i (EC 1.7.2.5), encoded by MetaCyc_GHG7_599_MONOMER.
- 3 H(+) + a reduced c-type cytochrome + nitric oxide ⇌ ferricytochrome c + hydroxylamine in the intracellular. MNXR63083_i (EC 1.7.2.-), no gene assigned.
- H2O + 2 ferricytochrome c + dinitrogen ⇌ 2 H(+) + 2 a reduced c-type cytochrome + dinitrogen oxide in the intracellular. MNXR62554_i (EC 1.7.2.4), no gene assigned.
- H2O + nitric oxide + ferricytochrome c ⇌ 2 H(+) + nitrite + a reduced c-type cytochrome in the intracellular. MNXR62051_i (EC 1.7.2.1), no gene assigned.
- 2 H2O + 4 ferricytochrome c ⇌ 4 a reduced c-type cytochrome + dioxygen in the intracellular. MNXR61914_i (EC 1.9.3.1), encoded by MetaCyc_GHG7_675_MONOMER or MetaCyc_GHG7_676_MONOMER or MetaCyc_GHG7_677_MONOMER or MetaCyc_GHG7_3763_MONOMER or MetaCyc_GHG7_3764_MONOMER or MetaCyc_GHG7_3765_MONOMER or MetaCyc_GHG7_3766_MONOMER or MetaCyc_GHG7_3768_MONOMER.
- nitroethane + dioxygen ⇌ nitrite + acetaldehyde + MNXM9214_i in the intracellular. MNXR19333_i (EC 1.13.12.16), encoded by MetaCyc_GHG7_1338_MONOMER.
- 2 H2O + acetaldehyde ⇌ hydrogen peroxide + ethanol in the intracellular. MNXR1047_i (EC 1.11.1.6), encoded by MetaCyc_GHG7_832_MONOMER or MetaCyc_GHG7_1137_MONOMER or MetaCyc_GHG7_2815_MONOMER or MetaCyc_GHG7_2933_MONOMER.
- ethanol + phosphate ⇌ ethyl phosphate(2-) + H2O in the intracellular. MNXR23435_i (EC 3.1.3.1), encoded by MetaCyc_GHG7_5432_MONOMER or MetaCyc_GHG7_2787_MONOMER or MetaCyc_GHG7_4154_MONOMER.
- H(+) + 2-iminoacetate + hydrogen peroxide ⇌ glycine + dioxygen in the intracellular. MNXR22261_i (EC 1.4.3.19), encoded by MetaCyc_GHG7_726_MONOMER.
- H2O + 4-hydroxy-2-nonenal-[Cys-Gly] conjugate ⇌ glycine + 4-hydroxy-2-nonenal-[L-Cys] conjugate in the intracellular. MNXR63160_i (EC 3.4.11.2), encoded by MetaCyc_GHG7_1668_MONOMER.
- S-alkyl-L-cysteine + glycine ⇌ a [Cys-Gly]-S-conjugate + H2O in the intracellular. MNXR36124_i (EC 3.4.11.2), encoded by MetaCyc_GHG7_1668_MONOMER.
- pyruvate + hydroxylamine ⇌ H2O + pyruvate oxime in the intracellular. MNXR22557_i, no gene assigned.
- pyruvate + 2-Hydroxyethyl-ThPP ⇌ H(+) + 2-acetyllactate + Thiamine diphosphate in the intracellular. 2-Acetolactate pyruvate-lyase (carboxylating) (EC 2.2.1.6), encoded by BCZK0772 or BCZK1282 or BCZK1283 or BCZK1666 or BCZK1667.
- a polycistronic tRNA precursor ⇌ a polycistronic tRNA precursor + a tRNA precursor with a 5' extension and a long 3' trailer in the intracellular. MNXR24306_i (EC 3.1.26.12), encoded by MetaCyc_GHG7_4251_MONOMER.
- a cis-3-enoyl-CoA ⇌ a trans-2-enoyl-CoA in the intracellular. MNXR20332_i (EC 5.3.3.8), no gene assigned.
- acetoacetate + butanoyl-CoA ⇌ butyrate + acetoacetyl-CoA in the intracellular. MNXR61623_i (EC 2.8.3.9), no gene assigned.
- H(+) + NADPH + acetoacetyl-CoA ⇌ (R)-3-hydroxybutanoyl-CoA(4-) + NADP(+) in the intracellular. MNXR63284_i (EC 1.1.1.36), encoded by MetaCyc_GHG7_1290_MONOMER.
- H(+) + NADPH + a trans tetradec-2-enoyl-[acp] ⇌ NADP(+) + a myristoyl-[acp] in the intracellular. MNXR23880_i (EC 1.3.1.39), encoded by MetaCyc_GHG7_864_MONOMER or MetaCyc_GHG7_1088_MONOMER or MetaCyc_GHG7_1822_MONOMER or MetaCyc_GHG7_1873_MONOMER or MetaCyc_GHG7_3396_MONOMER or MetaCyc_GHG7_4336_MONOMER.
- H(+) + NADPH + a trans dodec-2-enoyl-[acp] ⇌ NADP(+) + a dodecanoyl-[acp] in the intracellular. MNXR23876_i (EC 1.3.1.39), encoded by MetaCyc_GHG7_864_MONOMER or MetaCyc_GHG7_1088_MONOMER or MetaCyc_GHG7_1822_MONOMER or MetaCyc_GHG7_1873_MONOMER or MetaCyc_GHG7_3396_MONOMER or MetaCyc_GHG7_4336_MONOMER.
- H(+) + a trans-2-enoyl-[acyl-carrier protein] + NADPH ⇌ NADP(+) + a 2,3,4-saturated fatty acyl-[acp] in the intracellular. MNXR20331_i (EC 1.3.1.10), encoded by MetaCyc_GHG7_864_MONOMER or MetaCyc_GHG7_1088_MONOMER or MetaCyc_GHG7_1822_MONOMER or MetaCyc_GHG7_1873_MONOMER or MetaCyc_GHG7_3396_MONOMER or MetaCyc_GHG7_4336_MONOMER.
- H(+) + NADPH + a trans hex-2-enoyl-[acp] ⇌ NADP(+) + a hexanoyl-[acp] in the intracellular. MNXR23866_i (EC 1.3.1.39), no gene assigned.
- H(+) + (S)-2-hydroxy-2-ethyl-3-oxobutanoate + NADPH ⇌ (2R,3R)-2,3-dihydroxy-3-methylpentanoate + NADP(+) in the intracellular. MNXR3146_i (EC 1.1.1.86), encoded by MetaCyc_GHG7_1365_MONOMER or MetaCyc_GHG7_1744_MONOMER.
- 2 H(+) + riboflavin + NADPH ⇌ H(+) + reduced riboflavin + NADP(+) in the intracellular. reduced-riboflavin:NADP+ oxidoreductase (EC 1.5.1.30, 1.5.1.41), encoded by MetaCyc_GHG7_3096_MONOMER or MetaCyc_GHG7_5100_MONOMER.
- a (1'-hydroxy-3',5'-dioxo-2'-(3''-oxobutanoyl)cyclohexyl)-3,5-dioxohexanethioate-[PKS-acp] + NADPH ⇌ a (1',5'-dihydroxy-3'-oxo-2'-(3''-oxobutanoyl)cyclohexyl)-3,5-dioxohexanethioate-[PKS-acp] + NADP(+) in the intracellular. MNXR24381_i (EC 1.3.1.-), encoded by MetaCyc_GHG7_211_MONOMER or MetaCyc_GHG7_1891_MONOMER or MetaCyc_GHG7_1908_MONOMER or MetaCyc_GHG7_3169_MONOMER or MetaCyc_GHG7_3913_MONOMER or MetaCyc_GHG7_3914_MONOMER or MetaCyc_GHG7_4872_MONOMER.
- H(+) + β-ketovaleryl-CoA + NADPH ⇌ (R)-3-hydroxyvaleryl-CoA + NADP(+) in the intracellular. MNXR62624_i (EC 1.1.1.36), encoded by MetaCyc_GHG7_1290_MONOMER.
- H(+) + 3-oxo-fatty acyl-CoA(4-) + NADPH ⇌ NADP(+) + a (3R)-3-hydroxyacyl-CoA in the intracellular. MNXR62894_i (EC 1.1.1.36), encoded by MetaCyc_GHG7_1290_MONOMER.
- a cis-2-enoyl-CoA + H2O ⇌ a (3R)-3-hydroxyacyl-CoA in the intracellular. MNXR22956_i (EC 4.2.1.17), encoded by MetaCyc_GHG7_881_MONOMER or MetaCyc_GHG7_2190_MONOMER or MetaCyc_GHG7_2360_MONOMER or MetaCyc_GHG7_2755_MONOMER or MetaCyc_GHG7_3304_MONOMER or MetaCyc_GHG7_4334_MONOMER or MetaCyc_GHG7_4814_MONOMER.